Starch and sucrose metabolism in Gardnerella vaginalis
Subsystem of 2702.451 (emmamglass/bacterialvaginosis_interactions), a genome-scale metabolic model of Gardnerella vaginalis. It holds 9 reactions and 15 genes.
The model file names no subsystems; reactions are grouped by the subsystem or pathway that their identifiers have in BiGG, VMH, KEGG or MetaCyc, so a group may be only a fragment of its pathway.
Gene identifiers with a prefix, such as gva:HMPREF0424_0023, appear to be sequence matches in KEGG and can belong to other species.

- Glucose-1-phosphate + Amylose ⇌ Starch + Phosphate in the cytosol. 1,4-alpha-D-Glucan:orthophosphate alpha-D-glucosyltransferase (EC 2.4.1.1), encoded by gva:HMPREF0424_0023 or gva:HMPREF0424_0610 or gva:HMPREF0424_1298 or gvh:HMPREF9231_0306 or gva:HMPREF0424_1299 or gva:HMPREF0424_0251 or gvg:HMPREF0421_21227.
- Brachiose + H2O ⇌ beta-D-Glucose + ALPHA-D-GLUCOSE in the cytosol. Isomaltose 6-alpha-D-glucanohydrolase (EC 3.2.1.10), encoded by gva:HMPREF0424_1332.
- CELB + H2O ⇌ 2 beta-D-Glucose in the cytosol. Cellobiose Glucohydrolase (EC 3.2.1.21), encoded by noa:BKM31_32915 or now:GBF35_11770.
- H2O + Maltose ⇌ 2 ALPHA-D-GLUCOSE in the cytosol. maltose glucohydrolase (EC 3.2.1.20), encoded by gwc:GWCH70_0704.
- H2O + Sucrose ⇌ ALPHA-D-GLUCOSE + FRUCTOSE in the cytosol. R06088 (EC 3.2.1.20, 3.2.1.26, 3.2.1.48), encoded by gwc:GWCH70_0704.
- FRUCTOSE + ATP ⇌ ADP + H+ + 6-O-phosphonato-beta-D-fructofuranose in the cytosol. Hexokinase (EC 2.7.1.1, 2.7.1.4), encoded by gva:HMPREF0424_0462.
- D-Glucoside + H2O ⇌ ROH + D-Glucose in the cytosol. D-Glucoside glucohydrolase (EC 3.2.1.21), encoded by noa:BKM31_32915 or now:GBF35_11770.
- beta-D-Glucose 1-phosphate ⇌ beta-D-Glucose 6-phosphate in the cytosol. beta-D-Glucose 1-phosphate 1,6-phosphomutase (EC 5.4.2.6), encoded by osp:Odosp_1467 or ten:LPB136_00685.
- Maltose ⇌ TRHL in the cytosol. Maltose alpha-D-glucosylmutase (EC 5.4.99.16), encoded by gva:HMPREF0424_1294.

Genes: gva:HMPREF0424_0023, gva:HMPREF0424_0610, gva:HMPREF0424_1298, gvh:HMPREF9231_0306, gva:HMPREF0424_1299, gva:HMPREF0424_0251, gvg:HMPREF0421_21227, gva:HMPREF0424_1332, noa:BKM31_32915, now:GBF35_11770, osp:Odosp_1467, ten:LPB136_00685, gva:HMPREF0424_0462, gva:HMPREF0424_1294, gwc:GWCH70_0704